One subsystem of Bordbar2011_HumanErythrocyteMet_COBRA (codekaust/ModelPolisher), a genome-scale metabolic model of Homo sapiens: 4 reactions and 4 genes.

1. Arginase, EC 3.5.3.1
   L-Arginine + H2O -> Ornithine + Urea  (cytoplasm)
   Genes: ARG1 [Arg1_AT1]
   Rhea 20569, 20570; KEGG R00551; MetaNetX MNXR95945

2. Ornithine Decarboxylase, EC 4.1.1.17
   H+ + Ornithine -> CO2 + Putrescine  (cytoplasm)
   Genes: ODC1 [Odc1_AT1]
   Rhea 22964, 22965; KEGG R00670; MetaNetX MNXR102209

3. Spermidine synthase, EC 2.5.1.16
   S-Adenosylmethioninamine + Putrescine -> 5-Methylthioadenosine + H+ + Spermidine  (cytoplasm)
   Genes: SRM [Srm_AT1]
   Rhea 12721, 12722; KEGG R01920; MetaNetX MNXR95860

4. Spermine synthase, EC 2.5.1.16, 2.5.1.22
   S-Adenosylmethioninamine + Spermidine -> 5-Methylthioadenosine + H+ + Spermine  (cytoplasm)
   Genes: SMS [Sms_AT1]
   Rhea 19973, 19974; KEGG R02869; MetaNetX MNXR96042

Genes: ARG1, ODC1, SRM, SMS

Subsystem: Urea cycle/amino group metabolism